Sphingolipid metabolism in an organism or community that the file does not name
Subsystem of rk_A_aegypti (natJimenez/eukaryo_methods), a genome-scale metabolic model of an organism or community that the file does not name. It holds 27 reactions and 80 genes.
The model file names no subsystems; reactions are grouped by the subsystem or pathway that their identifiers have in BiGG, VMH, KEGG or MetaCyc, so a group may be only a fragment of its pathway.

- L-Serine + Palmitoyl-CoA <=> CoA + CO2 + 3-Dehydrosphinganine in the system. Palmitoyl-CoA:L-serine C-palmitoyltransferase (decarboxylating) (EC 2.3.1.50), encoded by XP_001650263.1 or XP_001660943.1. Included by getKEGGModelForOrganism (using HMMs)
- NADP+ + Sphinganine <=> NADPH + H+ + 3-Dehydrosphinganine in the system. Sphinganine:NADP+ 3-oxidoreductase (EC 1.1.1.102), encoded by XP_001657877.2 or XP_021700136.1 or XP_021700137.1. Included by getKEGGModelForOrganism (using HMMs)
- H2O + Phytoceramide <=> Fatty acid + Phytosphingosine in the system. Phytoceramide amidohydrolase (EC 3.5.1.23), encoded by XP_001658093.2 or XP_021703048.1 or XP_021703054.1 or XP_021703060.1 or XP_021703072.1. Included by getKEGGModelForOrganism (using HMMs)
- H2O + N-Acylsphingosine <=> Fatty acid + Sphingosine in the system. N-Acylsphingosine amidohydrolase (EC 3.5.1.23), encoded by XP_021701211.1 or XP_001658093.2 or XP_021703048.1 or XP_021703054.1 or XP_021703060.1 or XP_021703072.1. Included by getKEGGModelForOrganism (using HMMs)
- Acyl-CoA + Sphingosine <=> CoA + N-Acylsphingosine in the system. acyl-CoA:sphingosine N-acyltransferase (EC 2.3.1.24, 2.3.1.291, 2.3.1.297, 2.3.1.298), encoded by XP_001659711.1. Included by getKEGGModelForOrganism (using HMMs)
- ATP + N-Acylsphingosine <=> ADP + Ceramide 1-phosphate in the system. ATP:ceramide 1-phosphotransferase (EC 2.7.1.138), encoded by XP_021705291.1 or XP_021705298.1. Included by getKEGGModelForOrganism (using HMMs)
- H2O + Ceramide 1-phosphate <=> Orthophosphate + N-Acylsphingosine in the system. 3-sn-phosphatidate phosphohydrolase (EC 3.1.3.4, 3.1.3.-), encoded by XP_001658284.1 or XP_021700322.1 or XP_021700321.1 or XP_021700319.1 or XP_021700318.1 or XP_001661054.1. Included by getKEGGModelForOrganism (using HMMs)
- UDP-glucose + N-Acylsphingosine <=> UDP + Glucosylceramide in the system. UDP-glucose:N-acylsphingosine D-glucosyltransferase (EC 2.4.1.80), encoded by XP_021710513.1. Included by getKEGGModelForOrganism (using HMMs)
- H2O + Glucosylceramide <=> D-Glucose + N-Acylsphingosine in the system. D-glucosyl-N-acylsphingosine glucohydrolase (EC 3.2.1.45), encoded by XP_001657204.2 or XP_021700676.1. Included by getKEGGModelForOrganism (using HMMs)
- UDP-alpha-D-galactose + N-Acylsphingosine <=> UDP + Galactosylceramide in the system. UDP-alpha-D-galactose:N-acylsphingosine D-galactosyltransferase (EC 2.4.1.47), encoded by XP_001653600.1 or XP_011493156.1 or XP_021695840.1 or XP_021706306.1 or XP_001659455.2. Included by getKEGGModelForOrganism (using HMMs)
- N-Acylsphingosine + CDP-ethanolamine => CMP + Ceramide phosphoethanolamine in the system. CDP-ethanolamine:ceramide phosphoethanolaminyltransferase (EC 2.7.8.48), encoded by XP_001648145.2 or XP_021707209.1 or XP_021707210.1. Included by getKEGGModelForOrganism (using HMMs)
- H2O + Sphingomyelin <=> N-Acylsphingosine + Choline phosphate in the system. Sphingomyelin cholinephosphohydrolase (EC 3.1.4.12), encoded by XP_021710808.1 or XP_021710809.1 or XP_021710810.1 or XP_021710800.1 or XP_021710801.1 or XP_021710802.1 or XP_021710804.1 or XP_021710805.1 or XP_021710806.1 or XP_021710807.1 or XP_001651958.2 or XP_001659769.2 or XP_001655198.2 or XP_021695598.1 or XP_001660755.1 or XP_021700393.1. Included by getKEGGModelForOrganism (using HMMs)
- N-Acylsphingosine + UDP-D-glucose <=> Glucosylceramide (G10238) + UDP (G10619) in the system. MNXR152265 (EC 2.4.1.80), encoded by XP_021710513.1. Included by getKEGGModelForOrganism (using HMMs)
- Glucosylceramide (G10238) + UDP-D-galactose <=> Lactosylceramide (G00092) + UDP (G10619) in the system. MNXR148112 (EC 2.4.1.274), encoded by XP_021703090.1 or XP_021703091.1. Included by getKEGGModelForOrganism (using HMMs)
- N-Acylsphingosine + UDP-D-galactose <=> UDP (G10619) + Galactosylceramide (G11121) in the system. MNXR147352 (EC 2.4.1.47), encoded by XP_001653600.1 or XP_011493156.1 or XP_021695840.1 or XP_021706306.1 or XP_001659455.2. Included by getKEGGModelForOrganism (using HMMs)
- Oxygen + 2 H+ + 2 Ferrocytochrome b5 + Dihydroceramide <=> 2 H2O + N-Acylsphingosine + 2 Ferricytochrome b5 in the system. dihydroceramide,ferrocytochrome b5:oxygen oxidoreductase (4,5-dehydrogenating) (EC 1.14.19.17), encoded by XP_001663266.1. Included by getKEGGModelForOrganism (using HMMs)
- Phosphatidylcholine + N-Acylsphingosine <=> Sphingomyelin + 1,2-Diacyl-sn-glycerol in the system. ceramide:phosphatidylcholine cholinephosphotransferase (EC 2.7.8.27), encoded by XP_001649662.2 or XP_021702501.1 or XP_021702502.1 or XP_021702504.1 or XP_021702505.1 or XP_021702506.1 or XP_021702507.1 or XP_001649663.2 or XP_021702500.1 or XP_021699512.1. Included by getKEGGModelForOrganism (using HMMs)
- UDP-alpha-D-galactose + Glucosylceramide <=> UDP + Lactosylceramide in the system. UDP-alpha-D-galactose:beta-D-glucosyl-(1<->1)-ceramide 4-beta-D-galactosyltransferase (EC 2.4.1.274), encoded by XP_021707280.1 or XP_021707281.1 or XP_021707282.1 or XP_021703090.1 or XP_021703091.1. Included by getKEGGModelForOrganism (using HMMs)
- H2O + Lactosylceramide <=> D-Galactose + Glucosylceramide in the system. beta-D-Galactosyl-1,4-beta-D-glucosylceramide galactohydrolase (EC 3.2.1.23), encoded by XP_021705369.1 or XP_001649402.2 or XP_001649403.2 or XP_021705346.1 or XP_021705351.1 or XP_021705359.1. Included by getKEGGModelForOrganism (using HMMs)
- ATP + Sphingosine <=> ADP + Sphingosine 1-phosphate in the system. ATP:sphingosine 1-phosphotransferase; (EC 2.7.1.91), encoded by XP_021697372.1 or XP_021697373.1 or XP_021697374.1 or XP_021697375.1 or XP_021697376.1 or XP_021697377.1. Included by getKEGGModelForOrganism (using HMMs)
- Sphingosine 1-phosphate <=> Ethanolamine phosphate + Hexadecenal in the system. sphingosine-1-phosphate palmitaldehyde-lyase (phosphoethanolamine-forming) (EC 4.1.2.27, 4.1.2.-), encoded by XP_001656538.2 or XP_021712583.1 or XP_021712584.1 or XP_021712586.1 or XP_021711315.1. Included by getKEGGModelForOrganism (using HMMs)
- Sphinganine 1-phosphate <=> Ethanolamine phosphate + Hexadecanal in the system. Sphinganine-1-phosphate pamlmitaldehyde-lyase (EC 4.1.2.27), encoded by XP_001656538.2 or XP_021712583.1 or XP_021712584.1 or XP_021712586.1 or XP_021711315.1. Included by getKEGGModelForOrganism (using HMMs)
- H2O + Sphingosine 1-phosphate <=> Orthophosphate + Sphingosine in the system. 3-sn-phosphatidate phosphohydrolase (EC 3.1.3.4, 3.1.3.-), encoded by XP_001658284.1 or XP_021700322.1 or XP_021700321.1 or XP_021700319.1 or XP_021700318.1 or XP_001661054.1. Included by getKEGGModelForOrganism (using HMMs)
- H2O + Dihydroceramide <=> Fatty acid + Sphinganine in the system. N-acylsphingosine amidohydrolase (EC 3.5.1.23), encoded by XP_001658093.2 or XP_021703048.1 or XP_021703054.1 or XP_021703060.1 or XP_021703072.1. Included by getKEGGModelForOrganism (using HMMs)
- ATP + Sphinganine <=> ADP + Sphinganine 1-phosphate in the system. ATP:sphinganine 1-phosphotransferase (EC 2.7.1.91), encoded by XP_021697372.1 or XP_021697373.1 or XP_021697374.1 or XP_021697375.1 or XP_021697376.1 or XP_021697377.1. Included by getKEGGModelForOrganism (using HMMs)
- H2O + Sphinganine 1-phosphate <=> Orthophosphate + Sphinganine in the system. 3-sn-phosphatidate phosphohydrolase (EC 3.1.3.4, 3.1.3.-), encoded by XP_001658284.1 or XP_021700322.1 or XP_021700321.1 or XP_021700319.1 or XP_021700318.1 or XP_001661054.1. Included by getKEGGModelForOrganism (using HMMs)
- Acyl-CoA + Sphinganine <=> CoA + Dihydroceramide in the system. acyl-CoA:sphingosine N-acyltransferase (EC 2.3.1.24, 2.3.1.291, 2.3.1.297, 2.3.1.298), encoded by XP_001659711.1. Included by getKEGGModelForOrganism (using HMMs)